# RNA polymerase - Caldicellulosiruptor acetigenus I77R1B
KEGG pathway cki03020
Organism: Caldicellulosiruptor acetigenus I77R1B (Prokaryotes > Bacteria > other Bacillota > Caldicellulosiruptor)
The steps and any description are KEGG's general ones. This genome's genes are matched to them by orthology.
Class: Genetic Information Processing > Transcription

Genes:
  Calkr_1907: DNA-directed RNA polymerase, beta subunit [K03043; EC 2.7.7.6]
  Calkr_1906: DNA-directed RNA polymerase, beta' subunit [K03046; EC 2.7.7.6]
  Calkr_1732: DNA-directed RNA polymerase, alpha subunit [K03040; EC 2.7.7.6]
  Calkr_1025: DNA-directed RNA polymerase, omega subunit [K03060; EC 2.7.7.6]
